Phenylalanine metabolism in Alkaliphilus metalliredigens QYMF
Subsystem of Alkaliphilus_0 (cgj-tang/MAMBO_MCMC_run), a genome-scale metabolic model of Alkaliphilus metalliredigens QYMF. It holds 6 reactions and 8 genes.
The model file names no subsystems; reactions are grouped by the subsystem or pathway that their identifiers have in BiGG, VMH, KEGG or MetaCyc, so a group may be only a fragment of its pathway.

1. 2-phenylacetamide amidohydrolase (rxn01843_c0), EC 3.5.1.4
   H2O + H+ + 2-Phenylacetamide <=> NH3 + PACT  (cytosol_0)
   Genes: (fig|293826.6.peg.3297) or (fig|293826.6.peg.723)

2. acetaldehyde:NAD+ oxidoreductase (CoA-acetylating) (rxn00171_c0), EC 1.2.1.10
   NAD + CoA + Acetaldehyde <=> NADH + Acetyl-CoA + H+  (cytosol_0)
   Genes: (fig|293826.6.peg.3937) or (fig|293826.6.peg.271)

3. 2 Hydroxy 6 oxonona 2 4 diene 1 9 dioate succinylhydrolase (rxn01895_c0), EC 3.7.1.-, 3.7.1.14
   H2O + 2-Hydroxy-6-oxonona-2,4-diene-1,9-dioate => Succinate + H+ + Oxopent-4-enoate  (cytosol_0)
   Genes: fig|293826.6.peg.78

4. 2-hydroxy-6-ketononotrienedioate hydrolase (rxn04604_c0), EC 3.7.1.-, 3.7.1.14
   H2O + 2-Hydroxy-6-ketononatrienedioate => H+ + Fumarate + Oxopent-4-enoate  (cytosol_0)
   Genes: fig|293826.6.peg.78

5. L phenylalanine ammonia lyase trans cinnamate forming (rxn00495_c0), EC 4.3.1.24, 4.3.1.25, 4.3.1.5
   L-Phenylalanine <=> NH3 + (E)-Cinnamate  (cytosol_0)
   Genes: fig|293826.6.peg.3244

6. L-Phenylalanine:2-oxoglutarate aminotransferase (rxn00493_c0), EC 2.6.1.1, 2.6.1.5, 2.6.1.57
   2-Oxoglutarate + L-Phenylalanine <=> L-Glutamate + Phenylpyruvate  (cytosol_0)
   Genes: (unknown gene and (fig|293826.6.peg.602)) or (fig|293826.6.peg.31)